Biosynthesis of unsaturated fatty acids in Corynebacterium urealyticum
Subsystem of 43771.9 (emmamglass/PATHGENN), a genome-scale metabolic model of Corynebacterium urealyticum. It holds 5 reactions and 5 genes.
The model file names no subsystems; reactions are grouped by the subsystem or pathway that their identifiers have in BiGG, VMH, KEGG or MetaCyc, so a group may be only a fragment of its pathway.
The model names genes by KEGG entries, such as shum:STHU_13940. These are probably homologs, not this organism's own genes.

1. rxn07573 (rxn07573_c), EC 1.1.1.-
   3-Oxostearoyl-CoA + NADPH + H+ ⇌ 3-Hydroxystearoyl-CoA + NADP  (cytosol)
   Genes: shum:STHU_13940 or sma:SAVERM_7259 or cur:cu1136

2. rxn07725 (rxn07725_c), EC 4.2.1.-
   (6Z,9Z,12Z,15Z,18Z,21Z)-3-Hydroxytetracosahexa-6,9,12,15,18,21- enoyl-CoA ⇌ H2O + (2E,6Z,9Z,12Z,15Z,18Z,21Z)-Tetracosahepta-2,6,9,12,15,18,21-enoyl- CoA  (cytosol)
   Genes: cur:cu0178

3. rxn07724 (rxn07724_c), EC 1.3.3.6
   (2E,6Z,9Z,12Z,15Z,18Z,21Z)-Tetracosahepta-2,6,9,12,15,18,21-enoyl- CoA + FADH2 → (6Z,9Z,12Z,15Z,18Z,21Z)-Tetracosahexaenoyl-CoA + FAD  (cytosol)
   Genes: cur:cu1845

4. rxn07741 (rxn07741_c), EC 4.2.1.-
   (6Z,9Z,12Z,15Z,18Z)-3-Hydroxytetracosapenta-6,9,12,15,18-enoyl-CoA ⇌ H2O + (2E,6Z,9Z,12Z,15Z,18Z)-Tetracosahexa-2,6,9,12,15,18-enoyl-CoA  (cytosol)
   Genes: cur:cu0178

5. rxn07740 (rxn07740_c), EC 1.3.3.6
   (2E,6Z,9Z,12Z,15Z,18Z)-Tetracosahexa-2,6,9,12,15,18-enoyl-CoA + FADH2 → (6Z,9Z,12Z,15Z,18Z)-Tetracosapentaenoyl-CoA + FAD  (cytosol)
   Genes: cur:cu1845